Xylene degradation in Methanobrevibacter ruminantium (strain ATCC 35063 / DSM 1093 / JCM 13430 / M1)
Subsystem of Path2Models BMID000000141367, a genome-scale metabolic model of Methanobrevibacter ruminantium (strain ATCC 35063 / DSM 1093 / JCM 13430 / M1). It holds 1 reaction and 1 gene.
The model assigns no subsystems; reactions are grouped by the KEGG pathway of their KEGG reaction, so a group may be only a fragment of its pathway. Arrows are two-way because the pipeline did not curate directions.

reaction | equation | compartment | EC | gene rule | PMID
2-Hydroxy-5-methyl-cis,cis-muconate 2-Oxo-5-methyl-cis-muconate isomerase | 2-Hydroxy-5-methyl-cis,cis-muconate <=> 5-methyl-2-oxo-3-hexene-1,6-dioate | intracellular | 5.3.2.- | dmpI [mru_1045] | -